Pathway: Nucleotide metabolism - Natrinema pallidum
KEGG pathway npl01232
Organism: Natrinema pallidum (Prokaryotes > Archaea > Methanobacteriota > Natrinema)
Genes are placed on KEGG's reference pathway by orthology. The organism may not use every step.
Class: Pathway map

Deoxyribonucleotide biosynthesis, ADP/GDP/CDP/UDP => dATP/dGTP/dCTP/dUTP (module M00053, complete in this genome)
1. ADP => dADP. dADP + Thioredoxin disulfide + H2O <=> Thioredoxin + ADP (R02017, EC 1.17.4.1). Catalysed by ribonucleoside-diphosphate reductase alpha chain: FGF80_05115, FGF80_17515; ribonucleoside-diphosphate reductase beta chain: FGF80_05000, FGF80_07465, FGF80_15930, FGF80_17510.
2. dADP <=> dATP. ATP + dADP <=> ADP + dATP (R01137, EC 2.7.4.6). Catalysed by nucleoside-diphosphate kinase: FGF80_03345.
3. New starting compound: GDP => dGDP. dGDP + Thioredoxin disulfide + H2O <=> GDP + Thioredoxin (R02019, EC 1.17.4.1). Catalysed by ribonucleoside-diphosphate reductase alpha chain: FGF80_05115, FGF80_17515; ribonucleoside-diphosphate reductase beta chain: FGF80_05000, FGF80_07465, FGF80_15930, FGF80_17510.
4. dGDP <=> dGTP. ATP + dGDP <=> ADP + dGTP (R01857, EC 2.7.4.6). Catalysed by nucleoside-diphosphate kinase: FGF80_03345.
5. New starting compound: CDP => dCDP. dCDP + Thioredoxin disulfide + H2O <=> Thioredoxin + CDP (R02024, EC 1.17.4.1). Catalysed by ribonucleoside-diphosphate reductase alpha chain: FGF80_05115, FGF80_17515; ribonucleoside-diphosphate reductase beta chain: FGF80_05000, FGF80_07465, FGF80_15930, FGF80_17510.
6. dCDP <=> dCTP. ATP + dCDP <=> ADP + dCTP (R02326, EC 2.7.4.6). Catalysed by nucleoside-diphosphate kinase: FGF80_03345.
7. New starting compound: UDP <=> dUDP. dUDP + Thioredoxin disulfide + H2O <=> Thioredoxin + UDP (R02018, EC 1.17.4.1). Catalysed by ribonucleoside-diphosphate reductase alpha chain: FGF80_05115, FGF80_17515; ribonucleoside-diphosphate reductase beta chain: FGF80_05000, FGF80_07465, FGF80_15930, FGF80_17510.
8. dUDP <=> dUTP. ATP + dUDP <=> ADP + dUTP (R02331, EC 2.7.4.6). Catalysed by nucleoside-diphosphate kinase: FGF80_03345.

Pyrimidine deoxyribonucleotide biosynthesis, UDP => dTTP (module M00938, complete in this genome)
1. UDP <=> dUDP. Reaction R02018 (FGF80_05115, FGF80_17515, FGF80_05000, FGF80_07465, FGF80_15930, FGF80_17510), as in step 7 of module M00053.
2. dUDP <=> dUTP. Reaction R02331 (FGF80_03345), as in step 8 of module M00053.
3. dUTP => dUMP. dUTP + H2O <=> dUMP + Diphosphate (R02100, EC 3.6.1.23). Catalysed by dUTP diphosphatase: FGF80_07985.
4. dUMP => dTMP. dUMP + 5,10-Methylenetetrahydrofolate <=> Dihydrofolate + dTMP (R02101, EC 2.1.1.45). Catalysed by thymidylate synthase: thyA (FGF80_11465).
5. dTMP => dTDP. ATP + dTMP <=> ADP + dTDP (R02094, EC 2.7.4.9). Catalysed by dTMP kinase: FGF80_13935.
6. dTDP <=> dTTP. ATP + dTDP <=> ADP + dTTP (R02093, EC 2.7.4.6). Catalysed by nucleoside-diphosphate kinase: FGF80_03345.

Pyrimidine ribonucleotide biosynthesis, UMP => UDP/UTP,CDP/CTP (module M00052, complete in this genome)
1. UMP <=> UDP. ATP + UMP <=> ADP + UDP (R00158, EC 2.7.4.22). Catalysed by uridylate kinase: FGF80_09395.
2. UDP <=> UTP. ATP + UDP <=> ADP + UTP (R00156, EC 2.7.4.6). Catalysed by nucleoside-diphosphate kinase: FGF80_03345.
3. UTP => CTP. ATP + UTP + Ammonia <=> ADP + Orthophosphate + CTP (R00571, EC 6.3.4.2). Catalysed by CTP synthase: pyrG (FGF80_09065). Alternatively: ATP + UTP + L-Glutamine + H2O <=> ADP + Orthophosphate + CTP + L-Glutamate (R00573, EC 6.3.4.2). Catalysed by CTP synthase: pyrG.
4. CTP <=> CDP. ATP + CDP <=> ADP + CTP (R00570, EC 2.7.4.6). Catalysed by nucleoside-diphosphate kinase: FGF80_03345.

Adenine ribonucleotide biosynthesis, IMP => ADP,ATP (module M00049, complete in this genome)
1. IMP => N6-(1,2-Dicarboxyethyl)-AMP. GTP + IMP + L-Aspartate <=> GDP + Orthophosphate + N6-(1,2-Dicarboxyethyl)-AMP (R01135, EC 6.3.4.4). Catalysed by adenylosuccinate synthase: FGF80_12460.
2. N6-(1,2-Dicarboxyethyl)-AMP => AMP. N6-(1,2-Dicarboxyethyl)-AMP <=> Fumarate + AMP (R01083, EC 4.3.2.2). Catalysed by adenylosuccinate lyase: purB (FGF80_14700).
3. AMP <=> ADP. ATP + AMP <=> 2 ADP (R00127, EC 2.7.4.3). Catalysed by adenylate kinase: FGF80_06165; adenylate kinase: FGF80_01755.
4. ADP <=> ATP. ATP + NDP <=> ADP + Nucleoside triphosphate (R00331, EC 2.7.4.6). Catalysed by nucleoside-diphosphate kinase: FGF80_03345.

Guanine ribonucleotide biosynthesis, IMP => GDP,GTP (module M00050, partly present)
1. IMP => Xanthosine 5'-phosphate. IMP + NAD+ + H2O <=> Xanthosine 5'-phosphate + NADH + H+ (R01130, EC 1.1.1.205). Catalysed by IMP dehydrogenase: guaB (FGF80_01885), FGF80_07135.
2. Xanthosine 5'-phosphate => GMP. ATP + Xanthosine 5'-phosphate + Ammonia <=> AMP + Diphosphate + GMP (R01230, EC 6.3.5.2). Catalysed by GMP synthase (glutamine-hydrolysing): FGF80_00135, guaA (FGF80_09070), FGF80_12600. Alternatively: ATP + Xanthosine 5'-phosphate + L-Glutamine + H2O <=> AMP + Diphosphate + GMP + L-Glutamate (R01231, EC 6.3.5.2). Catalysed by GMP synthase (glutamine-hydrolysing): FGF80_00135, guaA, FGF80_12600.
3. GMP <=> GDP. Reaction R00332. No gene is listed for this step.
4. GDP <=> GTP. ATP + GDP <=> ADP + GTP (R00330, EC 2.7.4.6). Catalysed by nucleoside-diphosphate kinase: FGF80_03345.

Further reactions
* IMP => Inosine. IMP + H2O <=> Inosine + Orthophosphate (R01126, EC 3.1.3.5). Catalysed by 5'/3'-nucleotidase: surE (FGF80_12670), surE (FGF80_14435).
* AMP => Adenosine. AMP + H2O <=> Adenosine + Orthophosphate (R00183, EC 3.1.3.5). Catalysed by 5'/3'-nucleotidase: surE.
* GMP => Guanosine. GMP + H2O <=> Guanosine + Orthophosphate (R01227, EC 3.1.3.5). Catalysed by 5'/3'-nucleotidase: surE.
* Guanosine <=> Guanine. Guanosine + Orthophosphate <=> Guanine + alpha-D-Ribose 1-phosphate (R02147, EC 2.4.2.15). Catalysed by guanosine phosphorylase: FGF80_15035.
* Adenine <=> AMP. AMP + Diphosphate <=> Adenine + 5-Phospho-alpha-D-ribose 1-diphosphate (R00190, EC 2.4.2.7). Catalysed by adenine phosphoribosyltransferase: FGF80_06765, FGF80_08725, FGF80_14140.
* dGMP => Deoxyguanosine. dGMP + H2O <=> Deoxyguanosine + Orthophosphate (R01968, EC 3.1.3.5). Catalysed by 5'/3'-nucleotidase: surE.
* Uracil => UMP. UMP + Diphosphate <=> Uracil + 5-Phospho-alpha-D-ribose 1-diphosphate (R00966, EC 2.4.2.9). Catalysed by uracil phosphoribosyltransferase: upp (FGF80_00235).
* UMP => Uridine. UMP + H2O <=> Uridine + Orthophosphate (R00963, EC 3.1.3.5). Catalysed by 5'/3'-nucleotidase: surE.
* Uridine => UMP. ATP + Uridine <=> ADP + UMP (R00964, EC 2.7.1.48). Catalysed by uridine kinase: FGF80_06840.
* Uridine => UMP. GTP + Uridine <=> GDP + UMP (R00968, EC 2.7.1.48). Catalysed by uridine kinase: FGF80_06840.
* Uridine <=> Uracil. Uridine + Orthophosphate <=> Uracil + alpha-D-Ribose 1-phosphate (R01876, EC 2.4.2.3). Catalysed by uridine phosphorylase: FGF80_04720.
* CMP => Cytidine. CMP + H2O <=> Cytidine + Orthophosphate (R00511, EC 3.1.3.5). Catalysed by 5'/3'-nucleotidase: surE.
* Cytidine => CMP. ATP + Cytidine <=> ADP + CMP (R00513, EC 2.7.1.48). Catalysed by uridine kinase: FGF80_06840.
* CMP <=> CDP. ATP + CMP <=> ADP + CDP (R00512, EC 2.7.4.25). Catalysed by CMP/dCMP kinase: FGF80_01880, FGF80_06150.
* Cytidine => CMP. GTP + Cytidine <=> GDP + CMP (R00517, EC 2.7.1.48). Catalysed by uridine kinase: FGF80_06840.
* Cytidine => Uridine. Cytidine + H2O <=> Uridine + Ammonia (R01878, EC 3.5.4.5). Catalysed by cytidine deaminase: cdd (FGF80_04730).
* dUMP => dUDP. ATP + dUMP <=> ADP + dUDP (R02098, EC 2.7.4.9). Catalysed by dTMP kinase: FGF80_13935.
* dUMP => Deoxyuridine. dUMP + H2O <=> Deoxyuridine + Orthophosphate (R02102, EC 3.1.3.5). Catalysed by 5'/3'-nucleotidase: surE.
* dCMP => Deoxycytidine. dCMP + H2O <=> Deoxycytidine + Orthophosphate (R01664, EC 3.1.3.5). Catalysed by 5'/3'-nucleotidase: surE.
* dCMP <=> dCDP. ATP + dCMP <=> ADP + dCDP (R01665, EC 2.7.4.25). Catalysed by CMP/dCMP kinase: FGF80_01880, FGF80_06150.
* Deoxycytidine => Deoxyuridine. Deoxycytidine + H2O <=> Deoxyuridine + Ammonia (R02485, EC 3.5.4.5). Catalysed by cytidine deaminase: cdd.
* dCTP => dUTP. dCTP + H2O <=> dUTP + Ammonia (R02325, EC 3.5.4.13). Catalysed by dCTP deaminase: FGF80_08600.
* dTMP => Thymidine. dTMP + H2O <=> Thymidine + Orthophosphate (R01569, EC 3.1.3.5). Catalysed by 5'/3'-nucleotidase: surE.
* Xanthosine 5'-phosphate => Xanthosine. Xanthosine 5'-phosphate + H2O <=> Xanthosine + Orthophosphate (R02719, EC 3.1.3.5). Catalysed by 5'/3'-nucleotidase: surE.
* XTP => Xanthosine 5'-phosphate. XTP + H2O <=> Xanthosine 5'-phosphate + Diphosphate (R02720, EC 3.6.1.66). Catalysed by XTP/dITP diphosphohydrolase: FGF80_07140.
* dIDP <=> dITP. ATP + dIDP <=> ADP + dITP (R03530, EC 2.7.4.6). Catalysed by nucleoside-diphosphate kinase: FGF80_03345.
* dITP => 2'-Deoxyinosine 5'-phosphate. dITP + H2O <=> 2'-Deoxyinosine 5'-phosphate + Diphosphate (R03531, EC 3.6.1.66). Catalysed by XTP/dITP diphosphohydrolase: FGF80_07140.
* 2'-Deoxyinosine 5'-phosphate => Deoxyinosine. 2'-Deoxyinosine 5'-phosphate + H2O <=> Deoxyinosine + Orthophosphate (R12958, EC 3.1.3.5). Catalysed by 5'/3'-nucleotidase: surE.
* XTP => XDP. XTP + H2O <=> XDP + Orthophosphate (R12589, EC 3.6.1.73). Catalysed by inosine/xanthosine triphosphatase: yjjX (FGF80_14940).
* ITP => IDP. ITP + H2O <=> IDP + Orthophosphate (R00719, EC 3.6.1.73). Catalysed by inosine/xanthosine triphosphatase: yjjX.
* IDP <=> ITP. ATP + IDP <=> ADP + ITP (R00722, EC 2.7.4.6). Catalysed by nucleoside-diphosphate kinase: FGF80_03345.
* dAMP <=> dADP. ATP + dAMP <=> ADP + dADP (R01547, EC 2.7.4.3). Catalysed by adenylate kinase: FGF80_06165; adenylate kinase: FGF80_01755.
* dAMP => Deoxyadenosine. dAMP + H2O <=> Deoxyadenosine + Orthophosphate (R02088, EC 3.1.3.5). Catalysed by 5'/3'-nucleotidase: surE.

Modules complete in this genome
* Adenine ribonucleotide biosynthesis, IMP => ADP,ATP (M00049)
* Pyrimidine ribonucleotide biosynthesis, UMP => UDP/UTP,CDP/CTP (M00052)
* Deoxyribonucleotide biosynthesis, ADP/GDP/CDP/UDP => dATP/dGTP/dCTP/dUTP (M00053)
* Pyrimidine deoxyribonucleotide biosynthesis, UDP => dTTP (M00938)
